Amino sugar and nucleotide sugar metabolism in Mycobacterium sp. (strain KMS)
Subsystem of Path2Models BMID000000141926, a genome-scale metabolic model of Mycobacterium sp. (strain KMS). It holds 31 reactions and 50 genes.
The model assigns no subsystems; reactions are grouped by the KEGG pathway of their KEGG reaction, so a group may be only a fragment of its pathway. Arrows are two-way because the pipeline did not curate directions.

1. GDP-L-fucose:NADP+ 4-oxidoreductase (3,5-epimerizing), EC 1.1.1.271
   H(+) + GDP-4-dehydro-6-deoxy-alpha-D-mannose(2-) + NADPH ⇌ GDP-beta-L-fucose(2-) + NADP(+)  (intracellular)
   Genes: Mkms_0962

2. UDP-N-acetylmuramate:NADP+ oxidoreductase, EC 1.1.1.158
   H(+) + UDP-N-acetyl-3-O-(1-carboxylatovinyl)-alpha-D-glucosamine + NADPH ⇌ NADP(+) + UDP-N-acetyl-alpha-D-muramate  (intracellular)
   Genes: Mkms_0666 or MetaCyc_GH4X_670_MONOMER

3. UDP-N-acetylmuramate:NADP+ oxidoreductase, EC 1.1.1.158
   H(+) + NADH(2-) + UDP-N-acetyl-3-O-(1-carboxylatovinyl)-alpha-D-glucosamine ⇌ UDP-N-acetyl-alpha-D-muramate + NAD(+)  (intracellular)
   Genes: Mkms_0666

4. UDP-glucose:NAD+ 6-oxidoreductase, EC 1.1.1.22
   H2O + UDP-D-glucose(2-) + 2 NAD(+) ⇌ 3 H(+) + 2 NADH(2-) + UDP-alpha-D-glucuronate(3-)  (intracellular)
   Genes: Mkms_0948 or Mkms_3173 or MetaCyc_GH4X_4780_MONOMER or MetaCyc_GH4X_956_MONOMER or MetaCyc_GH4X_3196_MONOMER

5. GDP-D-mannose:NAD+ 6-oxidoreductase, EC 1.1.1.132
   H2O + 2 NAD(+) + GDP-alpha-D-mannose ⇌ 3 H(+) + 2 NADH(2-) + GDP-D-mannuronate  (intracellular)
   Genes: MetaCyc_GH4X_4780_MONOMER

6. GDP-mannose 4,6-hydro-lyase (GDP-4-dehydro-6-deoxy-D-mannose-forming), EC 4.2.1.47
   H2O + GDP-4-dehydro-6-deoxy-alpha-D-mannose(2-) ⇌ GDP-alpha-D-mannose  (intracellular)
   Genes: Mkms_0963 or MetaCyc_GH4X_971_MONOMER

7. GTP:alpha-D-mannose-1-phosphate guanylyltransferase, EC 2.7.7.13
   H(+) + GTP + alpha-D-mannose 1-phosphate(2-) ⇌ diphosphate(3-) + GDP-alpha-D-mannose  (intracellular)
   Genes: Mkms_1338

8. GDP:D-mannose-1-phosphate guanylyltransferase, EC 2.7.7.22
   H(+) + GDP-alpha-D-mannose + phosphate ⇌ H(+) + GDP(2-) + alpha-D-mannose 1-phosphate(2-)  (intracellular)
   Genes: Mkms_1338

9. D-mannose 6-phosphate 1,6-phosphomutase, EC 5.4.2.8
   alpha-D-mannose 1-phosphate(2-) ⇌ D-mannopyranose 6-phosphate(2-)  (intracellular)
   Genes: Mkms_1258 or Mkms_1345 or MetaCyc_GH4X_1353_MONOMER

10. D-mannose-6-phosphate aldose-ketose-isomerase, EC 5.3.1.8
   beta-D-fructofuranose 6-phosphate(2-) ⇌ D-mannopyranose 6-phosphate(2-)  (intracellular)
   Genes: Mkms_1347 or MetaCyc_GH4X_1355_MONOMER

11. UTP:alpha-D-glucose-1-phosphate uridylyltransferase, EC 2.7.7.9
   H(+) + diphosphate(3-) + UDP-D-glucose(2-) ⇌ H(+) + UTP (3-) + alpha-D-glucose 1-phosphate(2-)  (intracellular)
   Genes: Mkms_4376 or MetaCyc_GH4X_4418_MONOMER

12. alpha-D-Glucose 1-phosphate 1,6-phosphomutase, EC 5.4.2.10, 5.4.2.2, 5.4.2.5, 5.4.2.6, 5.4.2.8
   alpha-D-glucose 6-phosphate(2-) ⇌ alpha-D-glucose 1-phosphate(2-)  (intracellular)
   Genes: Mkms_1775 or MetaCyc_GH4X_1266_MONOMER or MetaCyc_GH4X_1785_MONOMER

13. ATP:alpha-D-glucose-1-phosphate adenylyltransferase, EC 2.7.7.27
   H(+) + ATP + alpha-D-glucose 1-phosphate(2-) ⇌ diphosphate(3-) + ADP-D-glucose  (intracellular)
   Genes: Mkms_4074 or MetaCyc_GH4X_4113_MONOMER

14. UTP:N-acetyl-alpha-D-glucosamine-1-phosphate uridylyltransferase, EC 2.7.7.23
   H(+) + diphosphate(3-) + UDP-N-acetyl-alpha-D-glucosamine(2-) ⇌ H(+) + UTP (3-) + N-acetyl-alpha-D-glucosamine 1-phosphate(2-)  (intracellular)
   Genes: Mkms_4334 or MetaCyc_GH4X_4375_MONOMER

15. Acetyl-CoA:D-glucosamine-1-phosphate N-acetyltransferase, EC 2.3.1.157
   H(+) + CoA + N-acetyl-alpha-D-glucosamine 1-phosphate(2-) ⇌ acetyl-CoA(4-) + alpha-D-glucosamine 1-phosphate(1-)  (intracellular)
   Genes: Mkms_4334 or MetaCyc_GH4X_4375_MONOMER

16. D-Glucosamine 1-phosphate 1,6-phosphomutase, EC 5.4.2.10, 5.4.2.2
   alpha-D-glucosamine 1-phosphate(1-) ⇌ 2-ammonio-2-deoxy-D-glucopyranose 6-phosphate(1-)  (intracellular)
   Genes: Mkms_1151 or MetaCyc_GH4X_1159_MONOMER

17. L-glutamine:D-fructose-6-phosphate isomerase (deaminating), EC 2.6.1.16
   L-glutamine zwitterion + beta-D-fructofuranose 6-phosphate(2-) ⇌ 2-ammonio-2-deoxy-D-glucopyranose 6-phosphate(1-) + L-glutamate  (intracellular)
   Genes: Mkms_1156 or Mkms_3414 or Mkms_4137 or MetaCyc_GH4X_1164_MONOMER or MetaCyc_GH4X_3440_MONOMER

18. D-glucosamine-6-phosphate aminohydrolase (ketol isomerizing), EC 3.5.99.6
   H2O + 2-ammonio-2-deoxy-D-glucopyranose 6-phosphate(1-) ⇌ NH4(+) + beta-D-fructofuranose 6-phosphate(2-)  (intracellular)
   Genes: Mkms_4137 or Mkms_1156 or Mkms_3414

19. alpha-D-Glucose 6-phosphate ketol-isomerase, EC 5.3.1.9
   beta-D-fructofuranose 6-phosphate(2-) ⇌ alpha-D-glucose 6-phosphate(2-)  (intracellular)
   Genes: Mkms_4420 or MetaCyc_GH4X_4462_MONOMER

20. ATP:alpha-D-glucose 6-phosphotransferase, EC 2.7.1.1, 2.7.1.2
   H(+) + alpha-D-glucose 6-phosphate(2-) + ADP ⇌ ATP + alpha-D-glucose  (intracellular)
   Genes: Mkms_0983 or Mkms_2232

21. Polyphosphate:D-glucose 6-phosphotransferase, EC 2.7.1.63
   an oligophosphate + alpha-D-glucose ⇌ an oligophosphate + alpha-D-glucose 6-phosphate(2-)  (intracellular)
   Genes: Mkms_2232 or Mkms_0983

22. ATP:D-fructose 6-phosphotransferase, EC 2.7.1.1, 2.7.1.4
   H(+) + ADP + beta-D-fructofuranose 6-phosphate(2-) ⇌ beta-D-fructofuranose + ATP  (intracellular)
   Genes: Mkms_4446

23. UDP-glucose:alpha-D-galactose-1-phosphate uridylyltransferase, EC 2.7.7.12
   alpha-D-galactose 1-phosphate(2-) + UDP-D-glucose(2-) ⇌ alpha-D-glucose 1-phosphate(2-) + UDP-alpha-D-galactose  (intracellular)

24. UDP-glucose 4-epimerase, EC 5.1.3.2
   UDP-D-glucose(2-) ⇌ UDP-alpha-D-galactose  (intracellular)
   Genes: Mkms_0684 or Mkms_0718 or Mkms_4875 or MetaCyc_GH4X_4923_MONOMER

25. UDP-N-acetyl-D-glucosamine 2-epimerase, EC 3.2.1.-, 3.2.1.183, 5.1.3.14
   H2O + UDP-N-acetyl-alpha-D-glucosamine(2-) ⇌ H(+) + UDP + N-acetyl-alpha-D-mannosamine  (intracellular)
   Genes: Mkms_1332

26. UDP-6-sulfo-6-deoxyglucose sulfohydrolase, EC 3.13.1.1
   H2O + UDP-alpha-D-6-sulfoquinovose ⇌ UDP-D-glucose(2-) + HSO(3)(-)  (intracellular)
   Genes: Mkms_4652 or MetaCyc_GH4X_4699_MONOMER

27. UDP-N-acetyl-D-glucosamine 2-epimerase, EC 5.1.3.14
   UDP-N-acetyl-alpha-D-glucosamine(2-) ⇌ UDP-N-acetyl-alpha-D-mannosamine  (intracellular)
   Genes: Mkms_1332 or MetaCyc_GH4X_1340_MONOMER

28. Phosphoenolpyruvate:UDP-N-acetyl-D-glucosamine 1-carboxyvinyl-transferase, EC 2.5.1.7
   UDP-N-acetyl-alpha-D-glucosamine(2-) + phosphoenolpyruvate ⇌ UDP-N-acetyl-3-O-(1-carboxylatovinyl)-alpha-D-glucosamine + phosphate  (intracellular)
   Genes: Mkms_3946 or MetaCyc_GH4X_3984_MONOMER

29. chitobiose N-acetylglucosaminohydrolase, EC 3.2.1.52
   N,N'-diacetylchitobiose + H2O ⇌ 2 N-acetyl-D-glucosamine  (intracellular)
   Genes: Mkms_0239 or MetaCyc_GH4X_242_MONOMER

30. D-Mannitol:NAD+ 2-oxidoreductase, EC 3.2.1.14
   H2O + chitin ⇌ N-acetyl-D-glucosamine + chitin  (intracellular)
   Genes: Mkms_3417

31. [1,4-(N-Acetyl-beta-D-glucosaminyl)]n glycanohydrolase, EC 3.2.1.14
   H2O + chitin ⇌ N-acetyl-D-glucosaminide + chitin  (intracellular)
   Genes: Mkms_3417

Genes: Mkms_4420, MetaCyc_GH4X_4462_MONOMER, Mkms_1775, MetaCyc_GH4X_1266_MONOMER, MetaCyc_GH4X_1785_MONOMER, Mkms_0983, Mkms_2232, Mkms_4376, MetaCyc_GH4X_4418_MONOMER, Mkms_0948, Mkms_3173, MetaCyc_GH4X_4780_MONOMER, MetaCyc_GH4X_956_MONOMER, MetaCyc_GH4X_3196_MONOMER, Mkms_4446, Mkms_1347, MetaCyc_GH4X_1355_MONOMER, Mkms_1258, Mkms_1345, MetaCyc_GH4X_1353_MONOMER, Mkms_0962, Mkms_0963, MetaCyc_GH4X_971_MONOMER, Mkms_1338, Mkms_0684, Mkms_0718, Mkms_4875, MetaCyc_GH4X_4923_MONOMER, Mkms_1156, Mkms_3414, Mkms_4137, MetaCyc_GH4X_1164_MONOMER, MetaCyc_GH4X_3440_MONOMER, Mkms_4074, MetaCyc_GH4X_4113_MONOMER, Mkms_4334, MetaCyc_GH4X_4375_MONOMER, Mkms_1332, Mkms_1151, MetaCyc_GH4X_1159_MONOMER, Mkms_4652, MetaCyc_GH4X_4699_MONOMER, MetaCyc_GH4X_1340_MONOMER, Mkms_3946, MetaCyc_GH4X_3984_MONOMER, Mkms_0666, MetaCyc_GH4X_670_MONOMER, Mkms_0239, MetaCyc_GH4X_242_MONOMER, Mkms_3417